AGORA2 Campylobacter jejuni subsp jejuni 260 94: Transport, periplasmatic
Organism: Campylobacter jejuni subsp jejuni 260 94
196 reactions.

- meso-2,6-Diaminoheptanedioate [extracellular space] <-> meso-2,6-Diaminoheptanedioate [periplasm]. meso-2,6-Diaminoheptanedioate diffusion extracellular to periplasm, no gene assigned.
- meso-2,6-Diaminoheptanedioate [periplasm] + ATP [cytosol] + H2O [cytosol] -> meso-2,6-Diaminoheptanedioate [cytosol] + ADP [cytosol] + H+ [cytosol] + phosphate [cytosol]. M-diaminopimelic acid ABC transport, periplasmatic, no gene assigned.
- 4-Aminobenzoate [extracellular space] <-> 4-Aminobenzoate [periplasm]. 4-Aminobenzoate diffusion extracellular to periplasm, no gene assigned.
- 7-Aminoclonazepam [extracellular space] <-> 7-Aminoclonazepam [periplasm]. 7-Aminoclonazepam diffusion extracellular to periplasm, no gene assigned.
- 7-Aminoclonazepam [periplasm] <-> 7-Aminoclonazepam [cytosol]. 7-Aminoclonazepam transport, reversible, hypothetical reaction, periplasmatic, no gene assigned.
- Acetate [extracellular space] <-> Acetate [periplasm]. acetate diffusion extracellular to periplasm, no gene assigned.
- Acetate [periplasm] <-> Acetate [cytosol]. acetate transporter, periplasmatic, no gene assigned.
- Adenine [extracellular space] <-> Adenine [periplasm]. Adenine diffusion extracellular to periplasm, no gene assigned.
- 2-Oxoglutarate [extracellular space] <-> 2-Oxoglutarate [periplasm]. 2-Oxoglutarate diffusion extracellular to periplasm, no gene assigned.
- 2-Oxoglutarate [periplasm] + H+ [periplasm] <-> 2-Oxoglutarate [cytosol] + H+ [cytosol]. 2-oxoglutarate reversible transport via symport, periplasmatic, no gene assigned.
- L-alanyl-L-aspartate [extracellular space] <-> L-alanyl-L-aspartate [periplasm]. L-alanyl-L-aspartate diffusion extracellular to periplasm, no gene assigned.
- L-alanyl-L-aspartate [periplasm] + ATP [cytosol] + H2O [cytosol] -> ADP [cytosol] + L-alanyl-L-aspartate [cytosol] + H+ [cytosol] + phosphate [cytosol]. L-alanyl-L-aspartate transport via ABC system, periplasmatic, no gene assigned.
- L-alanyl-L-glutamine [extracellular space] <-> L-alanyl-L-glutamine [periplasm]. L-alanyl-L-glutamine diffusion extracellular to periplasm, no gene assigned.
- L-alanyl-L-glutamine [periplasm] + ATP [cytosol] + H2O [cytosol] -> ADP [cytosol] + L-alanyl-L-glutamine [cytosol] + H+ [cytosol] + phosphate [cytosol]. L-alanyl-L-glutamine transport via ABC system, periplasmatic, no gene assigned.
- L-alanyl-L-glutamate [extracellular space] <-> L-alanyl-L-glutamate [periplasm]. L-alanyl-L-glutamate diffusion extracellular to periplasm, no gene assigned.
- L-alanyl-L-glutamate [periplasm] + ATP [cytosol] + H2O [cytosol] -> ADP [cytosol] + L-alanyl-L-glutamate [cytosol] + H+ [cytosol] + phosphate [cytosol]. L-alanyl-L-glutamate transport via ABC system, periplasmatic, no gene assigned.
- L-alanylglycine [extracellular space] <-> L-alanylglycine [periplasm]. L-alanylglycine diffusion extracellular to periplasm, no gene assigned.
- L-alanylglycine [periplasm] + ATP [cytosol] + H2O [cytosol] -> ADP [cytosol] + L-alanylglycine [cytosol] + H+ [cytosol] + phosphate [cytosol]. L-alanylglycine transport via ABC system, periplasmatic, no gene assigned.
- L-alanyl-L-histidine [extracellular space] <-> L-alanyl-L-histidine [periplasm]. L-alanyl-L-histidine diffusion extracellular to periplasm, no gene assigned.
- L-alanyl-L-histidine [periplasm] + ATP [cytosol] + H2O [cytosol] -> ADP [cytosol] + L-alanyl-L-histidine [cytosol] + H+ [cytosol] + phosphate [cytosol]. L-alanyl-L-histidine transport via ABC system, periplasmatic, no gene assigned.
- L-alanyl-L-leucine [extracellular space] <-> L-alanyl-L-leucine [periplasm]. L-alanyl-L-leucine diffusion extracellular to periplasm, no gene assigned.
- L-alanyl-L-leucine [periplasm] + ATP [cytosol] + H2O [cytosol] -> ADP [cytosol] + L-alanyl-L-leucine [cytosol] + H+ [cytosol] + phosphate [cytosol]. L-alanyl-L-leucine transport via ABC system, periplasmatic, no gene assigned.
- L-alanyl-L-threonine [extracellular space] <-> L-alanyl-L-threonine [periplasm]. L-alanyl-L-threonine diffusion extracellular to periplasm, no gene assigned.
- L-alanyl-L-threonine [periplasm] + ATP [cytosol] + H2O [cytosol] -> ADP [cytosol] + L-alanyl-L-threonine [cytosol] + H+ [cytosol] + phosphate [cytosol]. L-alanyl-L-threonine transport via ABC system, periplasmatic, no gene assigned.
- 7-Amino Nitrozepam [extracellular space] <-> 7-Amino Nitrozepam [periplasm]. 7-Amino Nitrozepam diffusion extracellular to periplasm, no gene assigned.
- 7-Amino Nitrozepam [periplasm] <-> 7-Amino Nitrozepam [cytosol]. 7-Amino Nitrozepam transport, reversible, hypothetical reaction, periplasmatic, no gene assigned.
- L-asparagine [extracellular space] <-> L-asparagine [periplasm]. L-asparagine diffusion extracellular to periplasm, no gene assigned.
- L-asparagine [periplasm] + H+ [periplasm] <-> L-asparagine [cytosol] + H+ [cytosol]. L-asparagine reversible transport via proton symport, periplasmatic, no gene assigned.
- arsenite [extracellular space] <-> arsenite [periplasm]. arsenite diffusion extracellular to periplasm, no gene assigned.
- arsenite [periplasm] <-> arsenite [cytosol]. arsenite transport via diffusion, periplasmatic, no gene assigned.
- arsenate [extracellular space] <-> arsenate [periplasm]. arsenate diffusion extracellular to periplasm, no gene assigned.
- arsenate [periplasm] <-> arsenate [cytosol]. Arsenate transport via permease, periplasmatic, no gene assigned.
- L-aspartate [extracellular space] <-> L-aspartate [periplasm]. L-aspartate diffusion extracellular to periplasm, no gene assigned.
- L-aspartate [periplasm] + 3 H+ [periplasm] -> L-aspartate [cytosol] + 3 H+ [cytosol]. L-asparate transport via proton symport (3 H), periplasmatic, no gene assigned.
- L-aspartate [periplasm] + H+ [periplasm] -> L-aspartate [cytosol] + H+ [cytosol]. L-aspartate transport in via proton symport, periplasmatic, no gene assigned.
- Benzamide [periplasm] + H+ [periplasm] <-> Benzamide [cytosol] + H+ [cytosol]. Benzamide transport via proton symport, periplasm, no gene assigned.
- benzoate [cytosol] -> benzoate [periplasm]. beta-glucuronidase reaction product export Benzoate, periplasmatic, no gene assigned.
- benzoate [extracellular space] <-> benzoate [periplasm]. benzoate diffusion extracellular to periplasm, no gene assigned.
- chenodeoxycholate [extracellular space] <-> chenodeoxycholate [periplasm]. chenodeoxycholate diffusion extracellular to periplasm, no gene assigned.
- calcium(2+) [extracellular space] <-> calcium(2+) [periplasm]. calcium(2+) diffusion extracellular to periplasm (EC 3.6.3.8), no gene assigned.
- calcium(2+) [periplasm] + H+ [cytosol] -> calcium(2+) [cytosol] + H+ [periplasm]. Calcium transport via proton antiport, irreversible, periplasmatic, no gene assigned.
- ATP [cytosol] + Cadmium [cytosol] + H2O [cytosol] -> ADP [cytosol] + Cadmium [periplasm] + H+ [cytosol] + phosphate [cytosol]. cadmium transport out via ABC system, periplasmatic, no gene assigned.
- Cadmium [cytosol] + H+ [periplasm] + potassium [periplasm] <-> Cadmium [periplasm] + H+ [cytosol] + potassium [cytosol]. cadmium transport out via antiport, reversible, periplasmatic, no gene assigned.
- Cadmium [extracellular space] <-> Cadmium [periplasm]. Cadmium diffusion extracellular to periplasm, no gene assigned.
- potassium [periplasm] <-> potassium [cytosol]. potassium transport via uniport reversible (facilitated diffusion), periplasmatic, no gene assigned.
- H+ [periplasm] + potassium [cytosol] -> H+ [cytosol] + potassium [periplasm]. potassium proton antiporter irreversible, periplasmatic, no gene assigned.
- potassium [extracellular space] <-> potassium [periplasm]. potassium diffusion extracellular to periplasm, no gene assigned.
- H+ [periplasm] + potassium [periplasm] + Zinc [cytosol] <-> H+ [cytosol] + potassium [cytosol] + Zinc [periplasm]. ZN2t4, periplasmatic, no gene assigned.
- Zinc [extracellular space] <-> Zinc [periplasm]. Zinc diffusion extracellular to periplasm, no gene assigned.
- ATP [cytosol] + H2O [cytosol] + Zinc [periplasm] -> ADP [cytosol] + H+ [cytosol] + phosphate [cytosol] + Zinc [cytosol]. zinc transport via ABC system, periplasmatic (EC 3.6.3.5), no gene assigned.
- L-cysteinylglycine [extracellular space] <-> L-cysteinylglycine [periplasm]. L-cysteinylglycine diffusion extracellular to periplasm, no gene assigned.
- ATP [cytosol] + L-cysteinylglycine [periplasm] + H2O [cytosol] -> ADP [cytosol] + L-cysteinylglycine [cytosol] + H+ [cytosol] + phosphate [cytosol]. L-cysteinylglycine transport via ABC system, periplasmatic, no gene assigned.
- Chloramphenicol [extracellular space] <-> Chloramphenicol [periplasm]. Chloramphenicol diffusion extracellular to periplasm, no gene assigned.
- Chloramphenicol [periplasm] <-> Chloramphenicol [cytosol]. Chloramphenicol transport, reversible, hypothetical reaction, periplasmatic, no gene assigned.
- Cholate [extracellular space] <-> Cholate [periplasm]. Cholate diffusion extracellular to periplasm, no gene assigned.
- Citrate [extracellular space] <-> Citrate [periplasm]. Citrate diffusion extracellular to periplasm, no gene assigned.
- Citrate [periplasm] + H+ [periplasm] -> Citrate [cytosol] + H+ [cytosol]. citrate transport in via proton symport, periplasmatic, no gene assigned.
- Chloride [extracellular space] <-> Chloride [periplasm]. Chloride diffusion extracellular to periplasm, no gene assigned.
- Chloride [periplasm] <-> Chloride [cytosol]. Major Facilitator(MFS) TCDB:2.A.1.14.6, periplasmatic, no gene assigned.
- CO2 [extracellular space] <-> CO2 [periplasm]. carbon dioxide diffusion extracellular to periplasm, no gene assigned.
- CO2 [periplasm] <-> CO2 [cytosol]. CO2 Transporter via Diffusion, periplasmatic, no gene assigned.
- Co2+ [extracellular space] <-> Co2+ [periplasm]. Co2+ diffusion extracellular to periplasm, no gene assigned.
- Co2+ [cytosol] <-> Co2+ [periplasm]. cobalt transport in/out via permease (no H+), periplasmatic, no gene assigned.
- Cu2+ [extracellular space] <-> Cu2+ [periplasm]. Cu2+ diffusion extracellular to periplasm, no gene assigned.
- ATP [cytosol] + Cu2+ [periplasm] + H2O [cytosol] -> ADP [cytosol] + Cu2+ [cytosol] + H+ [cytosol] + phosphate [cytosol]. Copper transport via ABC system, periplasmatic, no gene assigned.
- ATP [cytosol] + Cu2+ [cytosol] + H2O [cytosol] -> ADP [cytosol] + Cu2+ [periplasm] + H+ [cytosol] + phosphate [cytosol]. Copper export via ATPase, periplasmatic, no gene assigned.
- L-cysteine [extracellular space] <-> L-cysteine [periplasm]. L-cysteine diffusion extracellular to periplasm, no gene assigned.
- L-cysteine [periplasm] + H+ [periplasm] <-> L-cysteine [cytosol] + H+ [cytosol]. L-cysteine reversible transport via proton symport, periplasmatic, no gene assigned.
- Clonazepam [extracellular space] <-> Clonazepam [periplasm]. Clonazepam diffusion extracellular to periplasm, no gene assigned.
- Clonazepam [periplasm] <-> Clonazepam [cytosol]. Clonazepam transport, reversible, hypothetical reaction, periplasmatic, no gene assigned.
- deoxycholic acid [extracellular space] <-> deoxycholic acid [periplasm]. deoxycholic acid diffusion extracellular to periplasm, no gene assigned.
- laurate [extracellular space] <-> laurate [periplasm]. laurate diffusion extracellular to periplasm, no gene assigned.
- laurate [periplasm] <-> laurate [cytosol]. Fatty acid (dodecanoate) transport via facilitated irreversible diffusion, periplasmatic, no gene assigned.
- glycochenodeoxycholate [extracellular space] <-> glycochenodeoxycholate [periplasm]. glycochenodeoxycholate diffusion extracellular to periplasm, no gene assigned.
- Fe2+ [extracellular space] <-> Fe2+ [periplasm]. Fe2+ diffusion extracellular to periplasm, no gene assigned.
- ATP [cytosol] + Fe2+ [periplasm] + H2O [cytosol] -> ADP [cytosol] + Fe2+ [cytosol] + H+ [cytosol] + phosphate [cytosol]. iron (II) transport via ABC system, periplasmatic, no gene assigned.
- Fe3+ [extracellular space] <-> Fe3+ [periplasm]. Fe3+ diffusion extracellular to periplasm, no gene assigned.
- ATP [cytosol] + Fe3+ [periplasm] + H2O [cytosol] -> ADP [cytosol] + Fe3+ [cytosol] + H+ [cytosol] + phosphate [cytosol]. iron (III) transport via ABC system, periplasmatic (EC 3.6.3.30), no gene assigned.
- Ferrichrome [extracellular space] <-> Ferrichrome [periplasm]. Ferrichrome diffusion extracellular to periplasm, no gene assigned.
- ATP [cytosol] + Ferrichrome [periplasm] + H2O [cytosol] -> ADP [cytosol] + Ferrichrome [cytosol] + H+ [cytosol] + phosphate [cytosol]. Ferrichrome transport via ABC module, periplasmatic (EC 3.6.3.34), no gene assigned.
- Folate [extracellular space] <-> Folate [periplasm]. Folate diffusion extracellular to periplasm, no gene assigned.
- Folate [periplasm] + H+ [periplasm] <-> Folate [cytosol] + H+ [cytosol]. FOLt, periplasmatic, no gene assigned.
- Fumarate [extracellular space] <-> Fumarate [periplasm]. Fumarate diffusion extracellular to periplasm, no gene assigned.
- Fumarate [periplasm] + H+ [periplasm] <-> Fumarate [cytosol] + H+ [cytosol]. fumarate reversible transport via symport, periplasmatic, no gene assigned.
- glycolaldehyde [extracellular space] <-> glycolaldehyde [periplasm]. glycolaldehyde diffusion extracellular to periplasm, no gene assigned.
- glycolaldehyde [periplasm] <-> glycolaldehyde [cytosol]. Glycoaldehydye reversible transport, periplasmatic, no gene assigned.
- glycocholate [extracellular space] <-> glycocholate [periplasm]. Glycocholate diffusion extracellular to periplasm, no gene assigned.
- L-glutamate [extracellular space] <-> L-glutamate [periplasm]. L-glutamate diffusion extracellular to periplasm, no gene assigned.
- L-glutamate [periplasm] + Sodium [periplasm] <-> L-glutamate [cytosol] + Sodium [cytosol]. Na+/glutamate symport (reversible), periplasmatic, no gene assigned.
- Glycyl-L-asparagine [extracellular space] <-> Glycyl-L-asparagine [periplasm]. Glycyl-L-asparagine diffusion extracellular to periplasm, no gene assigned.
- ATP [cytosol] + Glycyl-L-asparagine [periplasm] + H2O [cytosol] -> ADP [cytosol] + Glycyl-L-asparagine [cytosol] + H+ [cytosol] + phosphate [cytosol]. Glycyl-L-asparagine transport via ABC system, periplasmatic, no gene assigned.
- Glycyl-L-aspartate [extracellular space] <-> Glycyl-L-aspartate [periplasm]. Glycyl-L-aspartate diffusion extracellular to periplasm, no gene assigned.
- ATP [cytosol] + Glycyl-L-aspartate [periplasm] + H2O [cytosol] -> ADP [cytosol] + Glycyl-L-aspartate [cytosol] + H+ [cytosol] + phosphate [cytosol]. Glycyl-L-aspartate transport via ABC system, periplasmatic, no gene assigned.
- Gly-Cys [extracellular space] <-> Gly-Cys [periplasm]. Gly-Cys diffusion extracellular to periplasm, no gene assigned.
- ATP [cytosol] + Gly-Cys [periplasm] + H2O [cytosol] -> ADP [cytosol] + Gly-Cys [cytosol] + H+ [cytosol] + phosphate [cytosol]. Gly-Cys ABC transporter, periplasmatic, no gene assigned.
- Glycyl-L-glutamine [extracellular space] <-> Glycyl-L-glutamine [periplasm]. Glycyl-L-glutamine diffusion extracellular to periplasm, no gene assigned.
- ATP [cytosol] + Glycyl-L-glutamine [periplasm] + H2O [cytosol] -> ADP [cytosol] + Glycyl-L-glutamine [cytosol] + H+ [cytosol] + phosphate [cytosol]. Glycyl-L-glutamine transport via ABC system, periplasmatic, no gene assigned.
- Glycyl-L-glutamate [extracellular space] <-> Glycyl-L-glutamate [periplasm]. Glycyl-L-glutamate diffusion extracellular to periplasm, no gene assigned.
- ATP [cytosol] + Glycyl-L-glutamate [periplasm] + H2O [cytosol] -> ADP [cytosol] + Glycyl-L-glutamate [cytosol] + H+ [cytosol] + phosphate [cytosol]. Glycyl-L-glutamate transport via ABC system, periplasmatic, no gene assigned.
- Glycylleucine [extracellular space] <-> Glycylleucine [periplasm]. Glycylleucine diffusion extracellular to periplasm, no gene assigned.
- Glycylleucine [periplasm] + H+ [periplasm] -> Glycylleucine [cytosol] + H+ [cytosol]. Transport of Glycylleucine by the Apical Pept1 Amino Acid Transporters, periplasmatic, no gene assigned.
- Glycyl-L-methionine [extracellular space] <-> Glycyl-L-methionine [periplasm]. Glycyl-L-methionine diffusion extracellular to periplasm, no gene assigned.
- ATP [cytosol] + Glycyl-L-methionine [periplasm] + H2O [cytosol] -> ADP [cytosol] + Glycyl-L-methionine [cytosol] + H+ [cytosol] + phosphate [cytosol]. Glycyl-L-methionine transport via ABC system, periplasmatic, no gene assigned.
- Glycylphenylalanine [extracellular space] <-> Glycylphenylalanine [periplasm]. Glycylphenylalanine diffusion extracellular to periplasm, no gene assigned.
- ATP [cytosol] + Glycylphenylalanine [periplasm] + H2O [cytosol] -> ADP [cytosol] + Glycylphenylalanine [cytosol] + H+ [cytosol] + phosphate [cytosol]. Glycyl-L-phenylalanine transport via ABC system, periplasmatic, no gene assigned.
- Glycylproline [extracellular space] <-> Glycylproline [periplasm]. Glycylproline diffusion extracellular to periplasm, no gene assigned.
- ATP [cytosol] + Glycylproline [periplasm] + H2O [cytosol] -> ADP [cytosol] + Glycylproline [cytosol] + H+ [cytosol] + phosphate [cytosol]. Glycyl-L-proline transport via ABC system, periplasmatic, no gene assigned.
- Glycyl-L-tyrosine [extracellular space] <-> Glycyl-L-tyrosine [periplasm]. Glycyl-L-tyrosine diffusion extracellular to periplasm, no gene assigned.
- ATP [cytosol] + Glycyl-L-tyrosine [periplasm] + H2O [cytosol] -> ADP [cytosol] + Glycyl-L-tyrosine [cytosol] + H+ [cytosol] + phosphate [cytosol]. Glycyl-L-tyrosine transport via ABC system, periplasmatic, no gene assigned.
- Glycine [extracellular space] <-> Glycine [periplasm]. Glycine diffusion extracellular to periplasm, no gene assigned.
- H2O [extracellular space] <-> H2O [periplasm]. Water diffusion extracellular to periplasm, no gene assigned.
- H2O [periplasm] <-> H2O [cytosol]. H2O Transport via Diffusion, periplasmatic, no gene assigned.
- ATP [cytosol] + H2O [cytosol] + Hg2+ [cytosol] -> ADP [cytosol] + H+ [cytosol] + Hg2+ [periplasm] + phosphate [cytosol]. Mercury (Hg+2) ABC transporter, periplasmatic, no gene assigned.
- Hg2+ [extracellular space] <-> Hg2+ [periplasm]. Hg2+ diffusion extracellular to periplasm, no gene assigned.
- H+ [extracellular space] <-> H+ [periplasm]. proton diffusion extracellular to periplasm, no gene assigned.
- L-isoleucine [extracellular space] <-> L-isoleucine [periplasm]. L-isoleucine diffusion extracellular to periplasm, no gene assigned.
- ATP [cytosol] + H2O [cytosol] + L-isoleucine [periplasm] -> ADP [cytosol] + H+ [cytosol] + L-isoleucine [cytosol] + phosphate [cytosol]. L-isoleucine transport via ABC system, periplasmatic, no gene assigned.
- D-lactate [extracellular space] <-> D-lactate [periplasm]. D-lactate diffusion extracellular to periplasm, no gene assigned.
- H+ [periplasm] + D-lactate [periplasm] <-> H+ [cytosol] + D-lactate [cytosol]. D-Lactate Transport via Proton Symport, periplasmatic, no gene assigned.
- L-lactate [extracellular space] <-> L-lactate [periplasm]. L-lactate diffusion extracellular to periplasm, no gene assigned.
- H+ [periplasm] + L-lactate [periplasm] <-> H+ [cytosol] + L-lactate [cytosol]. L-Lactate Reversible Transport via Proton Symport, periplasmatic, no gene assigned.
- L-leucine [extracellular space] <-> L-leucine [periplasm]. L-leucine diffusion extracellular to periplasm, no gene assigned.
- ATP [cytosol] + H2O [cytosol] + L-leucine [periplasm] -> ADP [cytosol] + H+ [cytosol] + L-leucine [cytosol] + phosphate [cytosol]. L-leucine transport via ABC system, periplasmatic, no gene assigned.
- Glycodeoxycholic Acid [extracellular space] <-> Glycodeoxycholic Acid [periplasm]. Glycodeoxycholic Acid diffusion extracellular to periplasm, no gene assigned.
- L-malate [extracellular space] <-> L-malate [periplasm]. (S)-malate(2-) diffusion extracellular to periplasm, no gene assigned.
- L-malate [periplasm] + Sodium [periplasm] <-> L-malate [cytosol] + Sodium [cytosol]. na1[c]/malate symporter, periplasmatic, no gene assigned.
- H+ [periplasm] + L-malate [periplasm] <-> H+ [cytosol] + L-malate [cytosol]. L-malate reversible transport via proton symport, periplasmatic, no gene assigned.
- L-methionyl-L-alanine [extracellular space] <-> L-methionyl-L-alanine [periplasm]. L-methionyl-L-alanine diffusion extracellular to periplasm, no gene assigned.
- ATP [cytosol] + H2O [cytosol] + L-methionyl-L-alanine [periplasm] -> ADP [cytosol] + H+ [cytosol] + L-methionyl-L-alanine [cytosol] + phosphate [cytosol]. L-methionyl-L-alanine transport via ABC system, periplasmatic, no gene assigned.
- L-methionine-R-sulfoxide [extracellular space] <-> L-methionine-R-sulfoxide [periplasm]. L-methionine-R-sulfoxide diffusion extracellular to periplasm, no gene assigned.
- ATP [cytosol] + H2O [cytosol] + L-methionine-R-sulfoxide [periplasm] -> ADP [cytosol] + H+ [cytosol] + L-methionine-R-sulfoxide [cytosol] + phosphate [cytosol]. L-methionine R-oxide transport via ABC system, periplasmatic, no gene assigned.
- L-Methionine Sulfoxide [extracellular space] <-> L-Methionine Sulfoxide [periplasm]. L-Methionine Sulfoxide diffusion extracellular to periplasm, no gene assigned.
- ATP [cytosol] + H2O [cytosol] + L-Methionine Sulfoxide [periplasm] -> ADP [cytosol] + H+ [cytosol] + L-Methionine Sulfoxide [cytosol] + phosphate [cytosol]. L-methionine S-oxide transport via ABC system, periplasmatic, no gene assigned.
- D-Methionine [extracellular space] <-> D-Methionine [periplasm]. D-Methionine diffusion extracellular to periplasm, no gene assigned.
- ATP [cytosol] + H2O [cytosol] + D-Methionine [periplasm] -> ADP [cytosol] + H+ [cytosol] + D-Methionine [cytosol] + phosphate [cytosol]. D-methionine transport via ABC system, periplasmatic, no gene assigned.
- L-methionine [extracellular space] <-> L-methionine [periplasm]. L-methionine diffusion extracellular to periplasm, no gene assigned.
- ATP [cytosol] + H2O [cytosol] + L-methionine [periplasm] -> ADP [cytosol] + H+ [cytosol] + L-methionine [cytosol] + phosphate [cytosol]. L-methionine transport via ABC system, periplasmatic, no gene assigned.
- magnesium [extracellular space] <-> magnesium [periplasm]. magnesium diffusion extracellular to periplasm, no gene assigned.
- ATP [cytosol] + H2O [cytosol] + magnesium [periplasm] -> ADP [cytosol] + H+ [cytosol] + magnesium [cytosol] + phosphate [cytosol]. magnesium transport via ABC system, periplasmatic, no gene assigned.
- magnesium [cytosol] <-> magnesium [periplasm]. magnesium transport in/out via permease (no H+), periplasmatic, no gene assigned.
- Mn2+ [extracellular space] <-> Mn2+ [periplasm]. Mn2+ diffusion extracellular to periplasm, no gene assigned.
- H+ [periplasm] + Mn2+ [periplasm] -> H+ [cytosol] + Mn2+ [cytosol]. manganese transport in via proton symport, periplasmatic, no gene assigned.
- Menaquinone 7 [extracellular space] <-> Menaquinone 7 [periplasm]. Menaquinone 7 diffusion extracellular to periplasm, no gene assigned.
- Menaquinone 7 [periplasm] -> Menaquinone 7 [cytosol]. Menaquinone secretion (menaquinone 7), periplasmatic, no gene assigned.
- Sodium [extracellular space] <-> Sodium [periplasm]. Sodium diffusion extracellular to periplasm, no gene assigned.
- Nicotinate [extracellular space] <-> Nicotinate [periplasm]. Nicotinate diffusion extracellular to periplasm, no gene assigned.
- H+ [periplasm] + Sodium [cytosol] -> H+ [cytosol] + Sodium [periplasm]. sodium transport out via proton antiport, periplasmatic, no gene assigned.
- H+ [cytosol] + Nicotinamide [cytosol] <-> H+ [periplasm] + Nicotinamide [periplasm]. Nicotinamide transport by proton symport reversible, periplasmatic, no gene assigned.
- Nicotinamide [extracellular space] <-> Nicotinamide [periplasm]. Nicotinamide diffusion extracellular to periplasm, no gene assigned.
- Nitrosochloramphenicol [extracellular space] <-> Nitrosochloramphenicol [periplasm]. Nitrosochloramphenicol diffusion extracellular to periplasm, no gene assigned.
- Nitrosochloramphenicol [periplasm] <-> Nitrosochloramphenicol [cytosol]. Nitrosochloramphenicol transport, reversible, hypothetical reaction, periplasmatic, no gene assigned.
- Ammonium [periplasm] <-> Ammonium [cytosol]. Transport of Ammonium ion, periplasmatic, no gene assigned.
- Ammonium [extracellular space] <-> Ammonium [periplasm]. Ammonium diffusion extracellular to periplasm, no gene assigned.
- NMN [extracellular space] <-> NMN [periplasm]. NMN diffusion extracellular to periplasm, no gene assigned.
- NMN [periplasm] -> NMN [cytosol]. NMN permease, periplasmatic, no gene assigned.
- Nitrazepam, Benzalin, Neozepam [extracellular space] <-> Nitrazepam, Benzalin, Neozepam [periplasm]. Nitrazepam, Benzalin, Neozepam diffusion extracellular to periplasm, no gene assigned.
- Nitrazepam, Benzalin, Neozepam [periplasm] <-> Nitrazepam, Benzalin, Neozepam [cytosol]. Nitrazepam transport, reversible, hypothetical reaction, periplasmatic, no gene assigned.
- O2 [periplasm] -> O2 [cytosol]. O2 transport in via diffusion, periplasmatic, no gene assigned.
- O2 [extracellular space] <-> O2 [periplasm]. O2 diffusion extracellular to periplasm, no gene assigned.
- Lead [extracellular space] <-> Lead [periplasm]. Lead diffusion extracellular to periplasm, no gene assigned.
- ATP [cytosol] + H2O [cytosol] + Lead [cytosol] -> ADP [cytosol] + H+ [cytosol] + Lead [periplasm] + phosphate [cytosol]. Lead (Pb+2) ABC transporter, periplasmatic, no gene assigned.
- Protoheme [extracellular space] <-> Protoheme [periplasm]. Protoheme diffusion extracellular to periplasm, no gene assigned.
- ATP [cytosol] + H2O [cytosol] + Protoheme [periplasm] -> ADP [cytosol] + H+ [cytosol] + Protoheme [cytosol] + phosphate [cytosol]. Heme transport via ABC system, periplasmatic, no gene assigned.
- ATP [cytosol] + H2O [cytosol] + phosphate [periplasm] -> ADP [cytosol] + H+ [cytosol] + 2 phosphate [cytosol]. phosphate transport via ABC system, periplasmatic, no gene assigned.
- H+ [periplasm] + phosphate [periplasm] -> H+ [cytosol] + phosphate [cytosol]. PIt6b irreversible, periplasmatic, no gene assigned.
- 3 Sodium [periplasm] + phosphate [periplasm] -> 3 Sodium [cytosol] + phosphate [cytosol]. PIt7ir, periplasmatic, no gene assigned.
- phosphate [extracellular space] <-> phosphate [periplasm]. hydrogenphosphate diffusion extracellular to periplasm, no gene assigned.
- H+ [cytosol] + Diphosphate [cytosol] -> H+ [periplasm] + Diphosphate [periplasm]. Diphosphate export via proton symport, periplasmatic, no gene assigned.
- Diphosphate [extracellular space] <-> Diphosphate [periplasm]. Diphosphate diffusion extracellular to periplasm, no gene assigned.
- L-proline [extracellular space] <-> L-proline [periplasm]. L-proline diffusion extracellular to periplasm, no gene assigned.
- L-proline [periplasm] <-> L-proline [cytosol]. Transport of Proline via Pat4, periplasmatic, no gene assigned.
- H+ [periplasm] + L-proline [periplasm] -> H+ [cytosol] + L-proline [cytosol]. L proline transport in via proton symport, periplasmatic, no gene assigned.
- Sodium [periplasm] + L-proline [periplasm] -> Sodium [cytosol] + L-proline [cytosol]. Na+/Proline-L Symporter, periplasmatic, no gene assigned.
- Pyruvate [extracellular space] <-> Pyruvate [periplasm]. pyruvate diffusion extracellular to periplasm, no gene assigned.
- H+ [periplasm] + Pyruvate [periplasm] <-> H+ [cytosol] + Pyruvate [cytosol]. Transport of Pyruvate Reversible via Proton Symport, periplasmatic, no gene assigned.
- Riboflavin [extracellular space] <-> Riboflavin [periplasm]. Riboflavin diffusion extracellular to periplasm, no gene assigned.
- H+ [periplasm] + Riboflavin [periplasm] <-> H+ [cytosol] + Riboflavin [cytosol]. riboflavin transport in via proton symport reversible, periplasmatic, no gene assigned.
- L-serine [extracellular space] <-> L-serine [periplasm]. L-serine diffusion extracellular to periplasm, no gene assigned.
- H+ [periplasm] + L-serine [periplasm] <-> H+ [cytosol] + L-serine [cytosol]. L-serine reversible transport via proton symport, periplasmatic, no gene assigned.
- sulfate [extracellular space] <-> sulfate [periplasm]. sulfate diffusion extracellular to periplasm, no gene assigned.
- H+ [periplasm] + sulfate [periplasm] <-> H+ [cytosol] + sulfate [cytosol]. sulfate transport in via proton symport, periplasmatic, no gene assigned.
- Spermidine [extracellular space] <-> Spermidine [periplasm]. Spermidine diffusion extracellular to periplasm, no gene assigned.
- ATP [cytosol] + H2O [cytosol] + Spermidine [periplasm] -> ADP [cytosol] + H+ [cytosol] + phosphate [cytosol] + Spermidine [cytosol]. spermidine transport via ABC system, periplasmatic (EC 3.6.3.31), no gene assigned.
- Succinate [extracellular space] <-> Succinate [periplasm]. Succinate diffusion extracellular to periplasm, no gene assigned.
- 3 H+ [periplasm] + Succinate [periplasm] -> 3 H+ [cytosol] + Succinate [cytosol]. Succintate transport via proton symport (3 H), periplasmatic, no gene assigned.
- H+ [periplasm] + Succinate [periplasm] <-> H+ [cytosol] + Succinate [cytosol]. succinate transport via proton symport, periplasmatic, no gene assigned.
- Taurine [extracellular space] <-> Taurine [periplasm]. Taurine diffusion extracellular to periplasm, no gene assigned.
- taurocholate [extracellular space] <-> taurocholate [periplasm]. Taurocholate diffusion extracellular to periplasm, no gene assigned.
- taurochenodeoxycholate [extracellular space] <-> taurochenodeoxycholate [periplasm]. taurochenodeoxycholate diffusion extracellular to periplasm, no gene assigned.
- Taurodeoxycholic acid [extracellular space] <-> Taurodeoxycholic acid [periplasm]. Taurodeoxycholic acid diffusion extracellular to periplasm, no gene assigned.
- Thiamin [extracellular space] <-> Thiamin [periplasm]. Thiamin diffusion extracellular to periplasm, no gene assigned.
- ATP [cytosol] + H2O [cytosol] + Thiamin [periplasm] -> ADP [cytosol] + H+ [cytosol] + phosphate [cytosol] + Thiamin [cytosol]. thiamine transport via ABC system, periplasmatic, no gene assigned.
- tetradecanoate (n-C14:0) [extracellular space] <-> tetradecanoate (n-C14:0) [periplasm]. tetradecanoate (n-C14:0) diffusion extracellular to periplasm, no gene assigned.
- H+ [periplasm] + tetradecanoate (n-C14:0) [periplasm] -> H+ [cytosol] + tetradecanoate (n-C14:0) [cytosol]. Tetradecanoate transport via proton symport, periplasmatic, no gene assigned.
- L-valine [extracellular space] <-> L-valine [periplasm]. L-valine diffusion extracellular to periplasm, no gene assigned.
- ATP [cytosol] + H2O [cytosol] + L-valine [periplasm] -> ADP [cytosol] + H+ [cytosol] + phosphate [cytosol] + L-valine [cytosol]. L-valine transport via ABC system, periplasmatic, no gene assigned.